Pathway: Sulfur relay system - Mannheimia haemolytica USDA-ARS-USMARC-185
KEGG pathway mht04122
Organism: Mannheimia haemolytica USDA-ARS-USMARC-185 (Prokaryotes > Bacteria > other Gammaproteobacteria > Mannheimia)
The steps and any description are KEGG's general ones. This genome's genes are matched to them by orthology.
Only part of this genome's gene assignments is listed here.
Class: Genetic Information Processing > Folding, sorting and degradation

Interactions and regulation (reference wiring, genes placed by orthology)
* D648_9580 [iscS] activates moeB/D648_9490 [moeB].
* dsrH activates tusC.
* D648_7530 [tusE] activates mnmA by binding.
* D648_9580 [iscS] activates D648_16650 [thiI].

Genes
* mnmA (D648_20470): tRNA 2-thiouridine(34) synthase MnmA [K00566; EC 2.8.1.13]
* D648_16650: tRNA 4-thiouridine(8) synthase ThiI [K03151; EC 2.8.1.4]
* D648_13300: molybdopterin synthase catalytic subunit MoaE [K03635; EC 2.8.1.12]
* moaC (D648_13280): cyclic pyranopterin monophosphate synthase MoaC [K03637; EC 4.6.1.17]
* D648_13260: GTP 3',8-cyclase MoaA [K03639; EC 4.1.99.22]
* D648_1970: molybdopterin adenylyltransferase [K03831; EC 2.7.7.75]
* D648_9580: IscS subfamily cysteine desulfurase [K04487; EC 2.8.1.7]
* tusC (D648_23790): tRNA 2-thiouridine synthesizing protein C [K07236]
* dsrH (D648_23780): tRNA 2-thiouridine synthesizing protein B [K07237]
* D648_7530: tRNA 2-thiouridine synthesizing protein E [K11179; EC 2.8.1.-]
* moeB (D648_16060): molybdopterin-synthase adenylyltransferase MoeB [K21029; EC 2.7.7.80]
* D648_9490: thiamine biosynthesis protein [K21029; EC 2.7.7.80]
